# De Novo Triacylglycerol Biosynthesis TG(16:1(9Z)/16:0/22:2(13Z,16Z)) (SMP0154461, PW156130)

Organism: Bos taurus
Category: Metabolite Pathway / Metabolic
Propagated by homology from SMP0021223

## Summary
A triglyceride (TG, triacylglycerol, TAG, or triacylglyceride) is an ester derived from glycerol and three fatty acids. Triglycerides are the main constituents of body fat in humans and other animals, as well as vegetable fat. They are also present in the blood to enable the bidirectional transference of adipose fat and blood glucose from the liver, and are a major component of human skin oils. (Wikipedia) De novo biosynthesis of triglycerides is also known as the phosphatidic acid pathway, and it is mainly associated with the liver and adipose tissue. All membrane-localized enzymes are coloured dark green in the image. First, dihydroxyacetone phosphate (or glycerone phosphate) from glycolysis is used by the cytosolic enzyme glycerol-3-phosphate dehydrogenase [NAD(+)] to synthesize sn-glycerol 3-phosphate. Second, the mitochondrial outer membrane enzyme glycerol-3-phosphate acyltransferase esterifies an acyl-group to the sn-1 position of sn-glycerol 3-phosphate to form 1-acyl-sn-glycerol 3-phosphate (lysophosphatidic acid or LPA). The next three steps are localized to the endoplasmic reticulum membrane. The enzyme 1-acyl-sn-glycerol-3-phosphate acyltransferase converts LPA into phosphatidic acid (1,2-diacyl-sn-glycerol 3-phosphate) by esterifying an acyl-group to the sn-2 position of the glycerol backbone. Next, magnesium-dependent phosphatidate phosphatase catalyzes the conversion of phosphatidic acid into diacylglycerol. Last, the enzyme diacylglycerol O-acyltransferase synthesizes triacylglycerol from diacylglycerol and a fatty acyl-CoA.

## Reactions among these elements
1. PA(16:1(9Z)/16:0) + Water => DG(16:1(9Z)/16:0/0:0) + Phosphate; catalyst: Phosphatidate phosphatase
2. DG(16:1(9Z)/16:0/0:0) + Docosadienoyl-CoA => TG(16:1(9Z)/16:0/22:2(13Z,16Z)) + Coenzyme A; catalyst: Diacylglycerol O-acyltransferase
3. Dihydroxyacetone phosphate + NADH => Glycerol 3-phosphate + NAD; catalyst: Glycerol-3-phosphate dehydrogenase [NAD(+)], cytoplasmic (GPD1)
4. Palmitoleyl-CoA + Glycerol 3-phosphate => Coenzyme A + LysoPA(16:1(9Z)/0:0); catalyst: Glycerol-3-phosphate acyltransferase (GNPAT), glycerol-3-phosphate acyltransferase

## Proteins
Glycerol-3-phosphate dehydrogenase [NAD(+)], cytoplasmic (GPD1, Q5EA88)

## Metabolites
Coenzyme A; DG(16:1(9Z)/16:0/0:0); Dihydroxyacetone phosphate; Docosadienoyl-CoA; Glycerol 3-phosphate; Hydrogen Ion; LysoPA(16:1(9Z)/0:0); NAD; NADH; PA(16:1(9Z)/16:0); Palmitoleyl-CoA; Phosphate; TG(16:1(9Z)/16:0/22:2(13Z,16Z)); Water

## References
PMID 16305752, PMID 16276094, PMID 11860120, PMID 19393038, PMID 11827942, PMID 12077321